One subsystem of mcadre_results (LewisLabUCSD/iCHO3K), a genome-scale metabolic model of Homo sapiens: 6 reactions and 92 genes (part 1 of 3).

1. ATP synthase (four protons for one ATP), EC 3.6.3.14
   ADP [mitochondrion] + 4 H+ [cytosol] + Phosphate [mitochondrion] => ATP [mitochondrion] + H2O [mitochondrion] + 3 H+ [mitochondrion]
   Genes: (ATP5F1A and ATP5F1C and ATP5F1D and ATP5F1B and ATP5F1E or ATP5F1D and ATP5F1B and ATP5F1A and ATP5F1C and ATP5F1E or ATP5F1D and ATP5F1A and ATP5F1B and ATP5F1C and ATP5F1E or ATP5F1D and ATP5F1C and ATP5F1B and ATP5F1A and ATP5F1E or ATP5F1D and ATP5F1C and ATP5F1A and ATP5F1E and ATP5F1B or ATP5F1D and ATP5F1E and ATP5F1B and ATP5F1A and ATP5F1C or ATP5F1D and ATP5F1C and ATP5F1A and ATP5F1B and ATP5F1E or ATP5F1D and ATP5F1C and ATP5F1E and ATP5F1B and ATP5F1A or ATP5F1D and ATP5F1B and ATP5F1A and ATP5F1C and ATP5F1E or ATP5F1A and ATP5F1D and ATP5F1E and ATP5F1B and ATP5F1C or ATP5F1D and ATP5F1A and ATP5F1B and ATP5F1C and ATP5F1E or ATP5F1D and ATP5F1A and ATP5F1E and ATP5F1B and ATP5F1C or ATP5F1C and ATP5F1D and ATP5F1A and ATP5F1B and ATP5F1E or ATP5F1D and ATP5F1A and ATP5F1C and ATP5F1B and ATP5F1E or ATP5F1A and ATP5F1C and ATP5F1D and ATP5F1E and ATP5F1B or ATP5F1C and ATP5F1D and ATP5F1E and ATP5F1B and ATP5F1A or ATP5F1D and ATP5F1A and ATP5F1E and ATP5F1B and ATP5F1C or ATP5F1A and ATP5F1D and ATP5F1B and ATP5F1C and ATP5F1E or ATP5F1D and ATP5F1A and ATP5F1E and ATP5F1B and ATP5F1C or ATP5F1C and ATP5F1D and ATP5F1A and ATP5F1E and ATP5F1B or ATP5F1D and ATP5F1E and ATP5F1B and ATP5F1A and ATP5F1C or ATP5F1C and ATP5F1D and ATP5F1B and ATP5F1A and ATP5F1E or ATP5F1D and ATP5F1A and ATP5F1C and ATP5F1E and ATP5F1B or ATP5F1D and ATP5F1A and ATP5F1B and ATP5F1C and ATP5F1E) and (ATP5MG and NSF and ATP5PD and ATP5MF and ATP5PB and ATP5PF and ATP5MC3 and ATP5ME or NSF and ATP5PF and ATP5ME and ATP5MC1 and ATP5PB and ATP5MG and ATP5PD and ATP5MF or ATP5MG and NSF and ATP5MC1 and ATP5PD and ATP5PB and ATP5PF and ATP5MF and ATP5ME or ATP5MG and ATP5MC3 and NSF and ATP5PD and ATP5MF and ATP5PF and ATP5ME and ATP5PB or NSF and ATP5MF and ATP5PB and ATP5PD and ATP5ME and ATP5MC1 and ATP5MG and ATP5PF or ATP5MG and NSF and ATP5MC1 and ATP5PF and ATP5MF and ATP5PD and ATP5ME and ATP5PB or ATP5MG and ATP5MC2 and NSF and ATP5PD and ATP5MF and ATP5PB and ATP5PF and ATP5ME or ATP5MC3 and NSF and ATP5PF and ATP5PB and ATP5PD and ATP5ME and ATP5MG and ATP5MF or NSF and ATP5PB and ATP5PD and ATP5ME and ATP5MG and ATP5PF and ATP5MC3 and ATP5MF or ATP5MG and NSF and ATP5PD and ATP5PB and ATP5PF and ATP5MF and ATP5MC3 and ATP5ME or NSF and ATP5PD and ATP5PB and ATP5PF and ATP5ME and ATP5MG and ATP5MF and ATP5MC3 or ATP5MG and NSF and ATP5PD and ATP5PB and ATP5MF and ATP5PF and ATP5ME and ATP5MC1 or NSF and ATP5MF and ATP5PD and ATP5PB and ATP5ME and ATP5MG and ATP5MC2 and ATP5PF or NSF and ATP5PD and ATP5ME and ATP5PB and ATP5MG and ATP5PF and ATP5MC3 and ATP5MF or ATP5MC3 and NSF and ATP5PD and ATP5PF and ATP5ME and ATP5PB and ATP5MG and ATP5MF or ATP5MG and ATP5PD and NSF and ATP5MF and ATP5MC2 and ATP5ME and ATP5PF and ATP5PB or NSF and ATP5PD and ATP5PB and ATP5ME and ATP5MG and ATP5MC2 and ATP5MF and ATP5PF or ATP5MC3 and NSF and ATP5MF and ATP5PD and ATP5PF and ATP5ME and ATP5PB and ATP5MG or ATP5MG and ATP5MC3 and NSF and ATP5PD and ATP5PF and ATP5MF and ATP5ME and ATP5PB or ATP5MG and ATP5MC2 and NSF and ATP5PD and ATP5MF and ATP5PB and ATP5PF and ATP5ME or ATP5MG and ATP5MC3 and NSF and ATP5PD and ATP5PF and ATP5MF and ATP5ME and ATP5PB or ATP5MG and NSF and ATP5MC1 and ATP5MF and ATP5PB and ATP5PD and ATP5PF and ATP5ME or ATP5MG and NSF and ATP5MC1 and ATP5PD and ATP5PB and ATP5PF and ATP5MF and ATP5ME or NSF and ATP5PD and ATP5PB and ATP5ME and ATP5MG and ATP5MC3 and ATP5MF and ATP5PF or NSF and ATP5PD and ATP5PF and ATP5ME and ATP5PB and ATP5MG and ATP5MC2 and ATP5MF or NSF and ATP5PB and ATP5MF and ATP5PD and ATP5ME and ATP5MG and ATP5PF and ATP5MC3 or ATP5MG and NSF and ATP5MC1 and ATP5PF and ATP5PD and ATP5PB and ATP5MF and ATP5ME or NSF and ATP5MF and ATP5PD and ATP5PB and ATP5ME and ATP5MG and ATP5MC3 and ATP5PF or ATP5MG and ATP5MC3 and NSF and ATP5PD and ATP5PB and ATP5MF and ATP5PF and ATP5ME or NSF and ATP5MF and ATP5PD and ATP5PB and ATP5PF and ATP5ME and ATP5MC3 and ATP5MG or ATP5MG and ATP5MC2 and NSF and ATP5PD and ATP5PB and ATP5PF and ATP5MF and ATP5ME or NSF and ATP5PD and ATP5PB and ATP5PF and ATP5ME and ATP5MC1 and ATP5MG and ATP5MF or NSF and ATP5PB and ATP5PD and ATP5ME and ATP5MC1 and ATP5MG and ATP5PF and ATP5MF or ATP5MG and ATP5MC2 and NSF and ATP5PD and ATP5PF and ATP5MF and ATP5ME and ATP5PB or ATP5MG and NSF and ATP5PD and ATP5MF and ATP5PB and ATP5PF and ATP5ME and ATP5MC3 or NSF and ATP5MF and ATP5PD and ATP5ME and ATP5PB and ATP5MG and ATP5MC3 and ATP5PF or NSF and ATP5PD and ATP5ME and ATP5PB and ATP5MG and ATP5MC2 and ATP5MF and ATP5PF or ATP5MG and ATP5MC3 and NSF and ATP5PD and ATP5MF and ATP5PB and ATP5PF and ATP5ME or ATP5MG and NSF and ATP5PD and ATP5MC1 and ATP5PF and ATP5MF and ATP5ME and ATP5PB or ATP5MG and ATP5MC3 and NSF and ATP5PD and ATP5MF and ATP5PB and ATP5PF and ATP5ME or ATP5MG and ATP5MC2 and NSF and ATP5PD and ATP5PB and ATP5PF and ATP5MF and ATP5ME or ATP5MG and NSF and ATP5PD and ATP5MF and ATP5PB and ATP5PF and ATP5MC3 and ATP5ME or NSF and ATP5PD and ATP5PB and ATP5ME and ATP5MC1 and ATP5MG and ATP5PF and ATP5MF or NSF and ATP5PF and ATP5MF and ATP5PD and ATP5PB and ATP5ME and ATP5MG and ATP5MC3 or NSF and ATP5MF and ATP5PD and ATP5ME and ATP5MC1 and ATP5PB and ATP5MG and ATP5PF or ATP5MG and NSF and ATP5PD and ATP5PF and ATP5MF and ATP5ME and ATP5MC3 and ATP5PB or ATP5MG and NSF and ATP5PD and ATP5MF and ATP5PF and ATP5ME and ATP5MC1 and ATP5PB or ATP5MG and NSF and ATP5PD and ATP5PB and ATP5PF and ATP5MF and ATP5ME and ATP5MC3 or ATP5MG and NSF and ATP5PD and ATP5MF and ATP5MC2 and ATP5PB and ATP5PF and ATP5ME or ATP5MG and NSF and ATP5PD and ATP5PF and ATP5MF and ATP5MC3 and ATP5ME and ATP5PB or ATP5MC2 and NSF and ATP5MF and ATP5PB and ATP5PD and ATP5ME and ATP5MG and ATP5PF or ATP5MG and ATP5MC2 and NSF and ATP5PD and ATP5PF and ATP5MF and ATP5PB and ATP5ME or ATP5MC2 and NSF and ATP5PF and ATP5MF and ATP5PD and ATP5ME and ATP5PB and ATP5MG or ATP5MG and NSF and ATP5PD and ATP5MF and ATP5PF and ATP5ME and ATP5MC1 and ATP5PB or ATP5MG and ATP5MC3 and NSF and ATP5PD and ATP5PF and ATP5PB and ATP5MF and ATP5ME or NSF and ATP5PD and ATP5ME and ATP5MC1 and ATP5PB and ATP5MG and ATP5MF and ATP5PF or ATP5MG and NSF and ATP5PD and ATP5PF and ATP5MF and ATP5PB and ATP5ME and ATP5MC1 or ATP5MC2 and NSF and ATP5PF and ATP5PD and ATP5ME and ATP5PB and ATP5MG and ATP5MF or ATP5MG and NSF and ATP5PD and ATP5PB and ATP5PF and ATP5MF and ATP5ME and ATP5MC3 or ATP5MG and NSF and ATP5PD and ATP5MF and ATP5PF and ATP5ME and ATP5MC1 and ATP5PB or ATP5MG and NSF and ATP5PD and ATP5MC1 and ATP5PB and ATP5MF and ATP5PF and ATP5ME or ATP5MC2 and NSF and ATP5MF and ATP5PB and ATP5PD and ATP5ME and ATP5MG and ATP5PF or ATP5MG and ATP5MC3 and NSF and ATP5PD and ATP5PB and ATP5PF and ATP5MF and ATP5ME or ATP5MG and NSF and ATP5PD and ATP5PF and ATP5MF and ATP5ME and ATP5MC3 and ATP5PB or ATP5MC3 and NSF and ATP5PB and ATP5PD and ATP5ME and ATP5MG and ATP5MF and ATP5PF or ATP5MG and NSF and ATP5PD and ATP5MC1 and ATP5MF and ATP5PF and ATP5ME and ATP5PB or ATP5MG and NSF and ATP5MC1 and ATP5MF and ATP5PD and ATP5PB and ATP5PF and ATP5ME or ATP5MG and NSF and ATP5PD and ATP5MC1 and ATP5MF and ATP5PB and ATP5PF and ATP5ME or ATP5MG and NSF and ATP5PD and ATP5MF and ATP5MC2 and ATP5PB and ATP5PF and ATP5ME or ATP5MG and ATP5MC2 and NSF and ATP5PD and ATP5PF and ATP5MF and ATP5ME and ATP5PB or ATP5MG and NSF and ATP5PD and ATP5MF and ATP5PB and ATP5PF and ATP5MC3 and ATP5ME or ATP5MC2 and NSF and ATP5MF and ATP5PD and ATP5PB and ATP5PF and ATP5ME and ATP5MG or ATP5MG and NSF and ATP5PD and ATP5MC1 and ATP5PF and ATP5MF and ATP5ME and ATP5PB or ATP5MG and NSF and ATP5PD and ATP5PB and ATP5PF and ATP5MF and ATP5ME and ATP5MC1 or ATP5MG and NSF and ATP5PD and ATP5MC1 and ATP5MF and ATP5PB and ATP5PF and ATP5ME or ATP5MG and NSF and ATP5PD and ATP5PF and ATP5MF and ATP5ME and ATP5MC3 and ATP5PB or NSF and ATP5PD and ATP5PB and ATP5ME and ATP5MG and ATP5MC2 and ATP5MF and ATP5PF or ATP5MG and NSF and ATP5PD and ATP5PF and ATP5PB and ATP5MF and ATP5ME and ATP5MC3 or ATP5MG and NSF and ATP5PD and ATP5PF and ATP5MF and ATP5MC2 and ATP5ME and ATP5PB or ATP5MC3 and ATP5MG and NSF and ATP5MF and ATP5PD and ATP5ME and ATP5PF and ATP5PB or ATP5MG and NSF and ATP5MC1 and ATP5MF and ATP5PD and ATP5PF and ATP5ME and ATP5PB or ATP5MG and ATP5MC3 and NSF and ATP5PD and ATP5PF and ATP5MF and ATP5PB and ATP5ME or ATP5MG and ATP5MC3 and NSF and ATP5PD and ATP5MF and ATP5PF and ATP5ME and ATP5PB or NSF and ATP5MF and ATP5PB and ATP5PD and ATP5ME and ATP5MG and ATP5MC3 and ATP5PF or ATP5MC2 and NSF and ATP5PD and ATP5ME and ATP5PB and ATP5MG and ATP5MF and ATP5PF or ATP5MC2 and NSF and ATP5PB and ATP5PD and ATP5ME and ATP5MG and ATP5MF and ATP5PF or ATP5MG and NSF and ATP5MC1 and ATP5PB and ATP5PD and ATP5MF and ATP5PF and ATP5ME or ATP5MG and ATP5MC3 and NSF and ATP5PD and ATP5PB and ATP5MF and ATP5PF and ATP5ME or NSF and ATP5PD and ATP5ME and ATP5MC3 and ATP5PB and ATP5MG and ATP5MF and ATP5PF or ATP5MG and ATP5MC3 and NSF and ATP5PD and ATP5MF and ATP5PB and ATP5PF and ATP5ME or ATP5MC2 and NSF and ATP5PB and ATP5PD and ATP5ME and ATP5MG and ATP5MF and ATP5PF or ATP5MC2 and NSF and ATP5PD and ATP5PB and ATP5ME and ATP5MG and ATP5MF and ATP5PF or NSF and ATP5PD and ATP5PB and ATP5ME and ATP5MC1 and ATP5MG and ATP5MF and ATP5PF or NSF and ATP5MF and ATP5PD and ATP5ME and ATP5PB and ATP5MG and ATP5MC3 and ATP5PF or ATP5MG and ATP5MC3 and NSF and ATP5PD and ATP5MF and ATP5PF and ATP5ME and ATP5PB or ATP5MG and NSF and ATP5PD and ATP5PF and ATP5MF and ATP5PB and ATP5ME and ATP5MC3 or NSF and ATP5PF and ATP5PD and ATP5ME and ATP5PB and ATP5MG and ATP5MC2 and ATP5MF or ATP5MG and NSF and ATP5PD and ATP5MF and ATP5MC3 and ATP5PF and ATP5ME and ATP5PB or ATP5MG and NSF and ATP5MC1 and ATP5PF and ATP5PD and ATP5MF and ATP5ME and ATP5PB or ATP5MG and ATP5MC2 and NSF and ATP5PD and ATP5MF and ATP5PF and ATP5ME and ATP5PB or ATP5MG and NSF and ATP5PD and ATP5MC2 and ATP5MF and ATP5PF and ATP5ME and ATP5PB or ATP5MG and ATP5MC3 and NSF and ATP5PD and ATP5PF and ATP5MF and ATP5ME and ATP5PB or ATP5MC3 and NSF and ATP5PB and ATP5PF and ATP5ME and ATP5MG and ATP5PD and ATP5MF or NSF and ATP5PD and ATP5PB and ATP5ME and ATP5MG and ATP5PF and ATP5MC3 and ATP5MF or NSF and ATP5MF and ATP5PB and ATP5PD and ATP5ME and ATP5MC3 and ATP5MG and ATP5PF or ATP5MG and NSF and ATP5PD and ATP5MC1 and ATP5PB and ATP5MF and ATP5PF and ATP5ME or ATP5MG and ATP5MC3 and NSF and ATP5PD and ATP5MF and ATP5PB and ATP5PF and ATP5ME or NSF and ATP5PD and ATP5PF and ATP5ME and ATP5PB and ATP5MG and ATP5MF and ATP5MC3 or ATP5MG and NSF and ATP5MC1 and ATP5MF and ATP5PD and ATP5PF and ATP5ME and ATP5PB or ATP5MG and NSF and ATP5PD and ATP5MF and ATP5PB and ATP5PF and ATP5ME and ATP5MC3 or ATP5MG and NSF and ATP5PD and ATP5PB and ATP5MF and ATP5PF and ATP5ME and ATP5MC1 or ATP5MG and ATP5MC2 and NSF and ATP5PD and ATP5PB and ATP5PF and ATP5MF and ATP5ME or ATP5MG and ATP5MC3 and NSF and ATP5PD and ATP5PF and ATP5MF and ATP5ME and ATP5PB or NSF and ATP5PF and ATP5MF and ATP5PD and ATP5PB and ATP5ME and ATP5MC3 and ATP5MG or ATP5MG and NSF and ATP5PD and ATP5MF and ATP5MC2 and ATP5PB and ATP5PF and ATP5ME or ATP5MG and ATP5MC2 and NSF and ATP5PD and ATP5MF and ATP5PB and ATP5PF and ATP5ME or ATP5MG and NSF and ATP5PD and ATP5PF and ATP5MF and ATP5PB and ATP5ME and ATP5MC1 or NSF and ATP5PF and ATP5PD and ATP5PB and ATP5ME and ATP5MC1 and ATP5MG and ATP5MF or NSF and ATP5MF and ATP5PB and ATP5ME and ATP5MG and ATP5PD and ATP5PF and ATP5MC3 or ATP5MG and NSF and ATP5PD and ATP5MF and ATP5PF and ATP5MC3 and ATP5ME and ATP5PB or ATP5MG and NSF and ATP5PD and ATP5PB and ATP5PF and ATP5MF and ATP5MC3 and ATP5ME or ATP5MG and NSF and ATP5PD and ATP5PB and ATP5MF and ATP5PF and ATP5ME and ATP5MC1 or ATP5MG and NSF and ATP5PD and ATP5MF and ATP5MC2 and ATP5PB and ATP5PF and ATP5ME or NSF and ATP5PD and ATP5ME and ATP5MC3 and ATP5PB and ATP5MG and ATP5MF and ATP5PF or ATP5MG and NSF and ATP5PD and ATP5PB and ATP5MF and ATP5MC2 and ATP5PF and ATP5ME or NSF and ATP5MF and ATP5PD and ATP5PB and ATP5ME and ATP5MG and ATP5MC3 and ATP5PF or ATP5MC2 and NSF and ATP5PB and ATP5PD and ATP5PF and ATP5ME and ATP5MG and ATP5MF or ATP5MG and ATP5MC2 and NSF and ATP5PF and ATP5MF and ATP5PD and ATP5PB and ATP5ME or ATP5MG and NSF and ATP5PD and ATP5MF and ATP5PB and ATP5MC3 and ATP5PF and ATP5ME or ATP5MG and NSF and ATP5MC1 and ATP5PB and ATP5PD and ATP5PF and ATP5MF and ATP5ME or ATP5MG and NSF and ATP5PD and ATP5MF and ATP5PB and ATP5MC3 and ATP5PF and ATP5ME or ATP5MG and NSF and ATP5PD and ATP5PF and ATP5MF and ATP5MC2 and ATP5PB and ATP5ME or ATP5MG and NSF and ATP5MC1 and ATP5PD and ATP5PF and ATP5MF and ATP5ME and ATP5PB or ATP5MG and NSF and ATP5PD and ATP5MF and ATP5PF and ATP5ME and ATP5MC1 and ATP5PB or ATP5MG and NSF and ATP5PD and ATP5MF and ATP5PF and ATP5MC3 and ATP5ME and ATP5PB or NSF and ATP5PD and ATP5MC1 and ATP5ME and ATP5PB and ATP5MG and ATP5MF and ATP5PF or NSF and ATP5PD and ATP5ME and ATP5PB and ATP5MG and ATP5MC2 and ATP5MF and ATP5PF or ATP5MG and NSF and ATP5PD and ATP5MC1 and ATP5PF and ATP5MF and ATP5ME and ATP5PB or NSF and ATP5PB and ATP5PD and ATP5ME and ATP5MC3 and ATP5MG and ATP5MF and ATP5PF or ATP5MG and NSF and ATP5PD and ATP5PB and ATP5PF and ATP5MF and ATP5ME and ATP5MC3 or ATP5MG and NSF and ATP5MC1 and ATP5MF and ATP5PD and ATP5PF and ATP5ME and ATP5PB or NSF and ATP5PD and ATP5ME and ATP5PB and ATP5MG and ATP5MC2 and ATP5MF and ATP5PF or NSF and ATP5PF and ATP5PD and ATP5PB and ATP5ME and ATP5MG and ATP5MF and ATP5MC3 or ATP5MG and NSF and ATP5PD and ATP5PF and ATP5MF and ATP5PB and ATP5MC3 and ATP5ME or ATP5MG and NSF and ATP5PD and ATP5PF and ATP5MF and ATP5ME and ATP5MC3 and ATP5PB or ATP5MG and NSF and ATP5PD and ATP5PB and ATP5MC2 and ATP5MF and ATP5PF and ATP5ME or ATP5MC2 and NSF and ATP5PD and ATP5PF and ATP5ME and ATP5PB and ATP5MG and ATP5MF or ATP5MG and NSF and ATP5PD and ATP5PF and ATP5MF and ATP5MC2 and ATP5PB and ATP5ME or ATP5MC3 and NSF and ATP5PD and ATP5PB and ATP5PF and ATP5ME and ATP5MG and ATP5MF or ATP5MC2 and NSF and ATP5MF and ATP5PD and ATP5PB and ATP5ME and ATP5MG and ATP5PF or ATP5MC3 and NSF and ATP5PD and ATP5PB and ATP5ME and ATP5MG and ATP5MF and ATP5PF or NSF and ATP5MF and ATP5PB and ATP5PD and ATP5ME and ATP5MC1 and ATP5MG and ATP5PF or ATP5MG and NSF and ATP5PD and ATP5MF and ATP5PB and ATP5PF and ATP5ME and ATP5MC1 or ATP5MG and NSF and ATP5MC1 and ATP5PB and ATP5MF and ATP5PD and ATP5PF and ATP5ME or NSF and ATP5PF and ATP5MF and ATP5PD and ATP5ME and ATP5MC3 and ATP5PB and ATP5MG or ATP5MC2 and NSF and ATP5MF and ATP5PB and ATP5PD and ATP5ME and ATP5MG and ATP5PF or ATP5MG and NSF and ATP5PB and ATP5PD and ATP5PF and ATP5MF and ATP5MC3 and ATP5ME or NSF and ATP5PD and ATP5ME and ATP5PB and ATP5MG and ATP5MC3 and ATP5MF and ATP5PF or NSF and ATP5PF and ATP5PB and ATP5PD and ATP5ME and ATP5MC1 and ATP5MG and ATP5MF or NSF and ATP5MC1 and ATP5MF and ATP5ME and ATP5PB and ATP5MG and ATP5PD and ATP5PF or ATP5MG and NSF and ATP5PD and ATP5MF and ATP5PB and ATP5PF and ATP5ME and ATP5MC1 or ATP5MG and ATP5MC3 and NSF and ATP5PD and ATP5MF and ATP5PF and ATP5ME and ATP5PB or ATP5MG and NSF and ATP5PD and ATP5MF and ATP5PB and ATP5PF and ATP5MC3 and ATP5ME or ATP5MG and NSF and ATP5PD and ATP5MC1 and ATP5MF and ATP5PB and ATP5PF and ATP5ME or NSF and ATP5MF and ATP5PB and ATP5PD and ATP5ME and ATP5MC3 and ATP5MG and ATP5PF or NSF and ATP5MF and ATP5PB and ATP5PD and ATP5ME and ATP5MG and ATP5MC2 and ATP5PF or ATP5MC2 and NSF and ATP5PD and ATP5PB and ATP5ME and ATP5MG and ATP5MF and ATP5PF or ATP5MC2 and NSF and ATP5MF and ATP5PD and ATP5ME and ATP5PB and ATP5MG and ATP5PF or ATP5MG and NSF and ATP5PD and ATP5MF and ATP5PF and ATP5ME and ATP5MC3 and ATP5PB or ATP5MG and ATP5MC3 and NSF and ATP5PD and ATP5MF and ATP5PF and ATP5ME and ATP5PB or NSF and ATP5MF and ATP5PD and ATP5ME and ATP5PB and ATP5MG and ATP5MC2 and ATP5PF or ATP5MC3 and NSF and ATP5PB and ATP5PD and ATP5ME and ATP5MG and ATP5MF and ATP5PF or NSF and ATP5PB and ATP5PD and ATP5ME and ATP5MG and ATP5MC3 and ATP5MF and ATP5PF or ATP5MG and NSF and ATP5PD and ATP5MF and ATP5PB and ATP5PF and ATP5ME and ATP5MC3 or ATP5MG and NSF and ATP5MC1 and ATP5MF and ATP5PD and ATP5PB and ATP5PF and ATP5ME or ATP5MC2 and NSF and ATP5ME and ATP5PB and ATP5MG and ATP5PD and ATP5PF and ATP5MF or NSF and ATP5PB and ATP5PD and ATP5PF and ATP5ME and ATP5MG and ATP5MC2 and ATP5MF or NSF and ATP5PD and ATP5PB and ATP5ME and ATP5MG and ATP5MF and ATP5MC3 and ATP5PF or ATP5MG and NSF and ATP5PD and ATP5PB and ATP5PF and ATP5MF and ATP5ME and ATP5MC3 or NSF and ATP5MF and ATP5PD and ATP5ME and ATP5MC3 and ATP5PB and ATP5MG and ATP5PF or ATP5MG and NSF and ATP5MC1 and ATP5MF and ATP5PD and ATP5PF and ATP5ME and ATP5PB or ATP5MG and NSF and ATP5MC1 and ATP5MF and ATP5PB and ATP5PD and ATP5PF and ATP5ME or NSF and ATP5PD and ATP5ME and ATP5MC1 and ATP5PB and ATP5MG and ATP5MF and ATP5PF or ATP5MG and NSF and ATP5PD and ATP5MF and ATP5PB and ATP5MC3 and ATP5PF and ATP5ME or ATP5MC3 and NSF and ATP5PD and ATP5PF and ATP5ME and ATP5PB and ATP5MG and ATP5MF or ATP5MG and NSF and ATP5PD and ATP5PB and ATP5MF and ATP5PF and ATP5ME and ATP5MC3 or ATP5MG and NSF and ATP5PD and ATP5MC1 and ATP5MF and ATP5PB and ATP5PF and ATP5ME or NSF and ATP5PD and ATP5ME and ATP5PB and ATP5MG and ATP5MF and ATP5MC3 and ATP5PF or ATP5MG and ATP5MC2 and NSF and ATP5PD and ATP5MF and ATP5PB and ATP5PF and ATP5ME or ATP5MG and NSF and ATP5PD and ATP5MF and ATP5PF and ATP5MC3 and ATP5ME and ATP5PB or NSF and ATP5MF and ATP5PB and ATP5PD and ATP5ME and ATP5MC3 and ATP5MG and ATP5PF or ATP5MG and ATP5MC3 and NSF and ATP5PD and ATP5PB and ATP5MF and ATP5PF and ATP5ME or NSF and ATP5PB and ATP5PD and ATP5ME and ATP5MG and ATP5MC2 and ATP5MF and ATP5PF or ATP5MG and NSF and ATP5PD and ATP5MC2 and ATP5PB and ATP5PF and ATP5MF and ATP5ME or NSF and ATP5MF and ATP5PD and ATP5PF and ATP5ME and ATP5PB and ATP5MG and ATP5MC2 or NSF and ATP5PF and ATP5MF and ATP5PD and ATP5ME and ATP5MC1 and ATP5PB and ATP5MG or ATP5MC3 and NSF and ATP5PF and ATP5PD and ATP5PB and ATP5ME and ATP5MG and ATP5MF or NSF and ATP5MF and ATP5PD and ATP5PF and ATP5ME and ATP5MC1 and ATP5PB and ATP5MG or ATP5MG and NSF and ATP5PB and ATP5PD and ATP5MF and ATP5PF and ATP5ME and ATP5MC1 or NSF and ATP5MF and ATP5PD and ATP5ME and ATP5PB and ATP5MG and ATP5PF and ATP5MC3 or NSF and ATP5PD and ATP5PB and ATP5ME and ATP5MG and ATP5MC2 and ATP5PF and ATP5MF or ATP5MG and ATP5MC3 and NSF and ATP5PD and ATP5PB and ATP5PF and ATP5MF and ATP5ME or ATP5MG and NSF and ATP5PD and ATP5MF and ATP5PF and ATP5MC3 and ATP5ME and ATP5PB or ATP5MG and ATP5MC2 and NSF and ATP5PD and ATP5MF and ATP5PB and ATP5PF and ATP5ME or ATP5MC1 and NSF and ATP5MF and ATP5PD and ATP5ME and ATP5PB and ATP5MG and ATP5PF or ATP5MG and NSF and ATP5PD and ATP5PB and ATP5PF and ATP5MF and ATP5ME and ATP5MC1 or NSF and ATP5PF and ATP5PB and ATP5PD and ATP5ME and ATP5MG and ATP5MF and ATP5MC3 or ATP5MG and ATP5MC3 and NSF and ATP5PD and ATP5PB and ATP5PF and ATP5MF and ATP5ME or NSF and ATP5PF and ATP5MF and ATP5PB and ATP5PD and ATP5ME and ATP5MG and ATP5MC3 or ATP5MG and ATP5MC2 and NSF and ATP5PD and ATP5PF and ATP5MF and ATP5PB and ATP5ME or ATP5MG and NSF and ATP5MC1 and ATP5PD and ATP5PF and ATP5MF and ATP5ME and ATP5PB or NSF and ATP5PD and ATP5PB and ATP5PF and ATP5ME and ATP5MC3 and ATP5MG and ATP5MF or ATP5MG and NSF and ATP5PD and ATP5MC2 and ATP5PF and ATP5MF and ATP5ME and ATP5PB or ATP5MG and ATP5MC2 and ATP5PD and NSF and ATP5PB and ATP5MF and ATP5PF and ATP5ME or ATP5MG and NSF and ATP5PD and ATP5MC2 and ATP5PF and ATP5MF and ATP5ME and ATP5PB or ATP5MG and ATP5MC3 and NSF and ATP5PD and ATP5MF and ATP5PB and ATP5PF and ATP5ME or ATP5MG and NSF and ATP5PD and ATP5PF and ATP5MF and ATP5PB and ATP5ME and ATP5MC1 or ATP5MG and ATP5MC3 and NSF and ATP5PD and ATP5MF and ATP5PF and ATP5ME and ATP5PB or NSF and ATP5MF and ATP5PB and ATP5PD and ATP5PF and ATP5ME and ATP5MG and ATP5MC2 or ATP5MG and NSF and ATP5PD and ATP5MC1 and ATP5MF and ATP5PB and ATP5PF and ATP5ME or ATP5MG and ATP5MC2 and NSF and ATP5PD and ATP5PF and ATP5MF and ATP5PB and ATP5ME or NSF and ATP5PB and ATP5PD and ATP5PF and ATP5ME and ATP5MC1 and ATP5MG and ATP5MF or ATP5MC3 and NSF and ATP5MF and ATP5PB and ATP5PD and ATP5PF and ATP5ME and ATP5MG or ATP5MG and NSF and ATP5PD and ATP5MF and ATP5PF and ATP5ME and ATP5MC1 and ATP5PB or ATP5MG and NSF and ATP5PD and ATP5MF and ATP5PF and ATP5MC3 and ATP5ME and ATP5PB or ATP5MG and NSF and ATP5PD and ATP5MF and ATP5PB and ATP5MC2 and ATP5PF and ATP5ME or NSF and ATP5MF and ATP5PD and ATP5PB and ATP5ME and ATP5MC3 and ATP5MG and ATP5PF or ATP5MG and NSF and ATP5PD and ATP5PB and ATP5PF and ATP5MF and ATP5ME and ATP5MC1 or ATP5MG and NSF and ATP5PD and ATP5PF and ATP5PB and ATP5MF and ATP5ME and ATP5MC1 or ATP5MG and NSF and ATP5PD and ATP5MF and ATP5PB and ATP5PF and ATP5ME and ATP5MC3 or ATP5MC2 and NSF and ATP5PD and ATP5ME and ATP5PB and ATP5MG and ATP5PF and ATP5MF or ATP5MG and NSF and ATP5PD and ATP5MC1 and ATP5PB and ATP5MF and ATP5PF and ATP5ME or NSF and ATP5MF and ATP5PB and ATP5ME and ATP5MG and ATP5PD and ATP5MC2 and ATP5PF or ATP5MG and NSF and ATP5PD and ATP5MC1 and ATP5MF and ATP5PB and ATP5PF and ATP5ME or ATP5MG and NSF and ATP5PD and ATP5PB and ATP5MC2 and ATP5PF and ATP5MF and ATP5ME or ATP5MC2 and NSF and ATP5MF and ATP5PD and ATP5PB and ATP5ME and ATP5MG and ATP5PF or NSF and ATP5MF and ATP5PD and ATP5PB and ATP5ME and ATP5MG and ATP5PF and ATP5MC3 or ATP5MC2 and NSF and ATP5MF and ATP5PD and ATP5ME and ATP5PB and ATP5MG and ATP5PF or ATP5MG and NSF and ATP5MC1 and ATP5MF and ATP5PD and ATP5PB and ATP5PF and ATP5ME or NSF and ATP5MF and ATP5PD and ATP5PF and ATP5ME and ATP5PB and ATP5MG and ATP5MC3 or ATP5MG and NSF and ATP5MC1 and ATP5MF and ATP5PD and ATP5PB and ATP5PF and ATP5ME or ATP5MG and ATP5MC2 and NSF and ATP5PD and ATP5PB and ATP5MF and ATP5PF and ATP5ME or ATP5MG and NSF and ATP5PD and ATP5MC1 and ATP5MF and ATP5PF and ATP5ME and ATP5PB or ATP5MG and NSF and ATP5PD and ATP5PF and ATP5MF and ATP5PB and ATP5MC3 and ATP5ME or ATP5MG and NSF and ATP5PD and ATP5PF and ATP5MF and ATP5PB and ATP5ME and ATP5MC3 or ATP5MG and ATP5MC2 and NSF and ATP5PD and ATP5MF and ATP5PB and ATP5PF and ATP5ME or ATP5MG and NSF and ATP5PD and ATP5MC2 and ATP5PB and ATP5PF and ATP5MF and ATP5ME or ATP5MG and NSF and ATP5PD and ATP5PB and ATP5MC2 and ATP5PF and ATP5MF and ATP5ME or NSF and ATP5MF and ATP5PB and ATP5PD and ATP5ME and ATP5MG and ATP5MC2 and ATP5PF or ATP5MG and NSF and ATP5PD and ATP5PB and ATP5PF and ATP5MF and ATP5ME and ATP5MC3 or ATP5MC3 and NSF and ATP5PB and ATP5PD and ATP5ME and ATP5MG and ATP5MF and ATP5PF or ATP5MG and NSF and ATP5PD and ATP5MF and ATP5MC2 and ATP5PF and ATP5ME and ATP5PB or ATP5MG and NSF and ATP5MC1 and ATP5PF and ATP5MF and ATP5PD and ATP5ME and ATP5PB or ATP5MC3 and NSF and ATP5MF and ATP5PD and ATP5PB and ATP5ME and ATP5MG and ATP5PF or ATP5MG and NSF and ATP5PD and ATP5PF and ATP5MF and ATP5PB and ATP5MC3 and ATP5ME or ATP5MC3 and NSF and ATP5MF and ATP5PD and ATP5ME and ATP5PB and ATP5MG and ATP5PF or ATP5MG and NSF and ATP5PD and ATP5PF and ATP5MF and ATP5MC3 and ATP5ME and ATP5PB or ATP5MC2 and NSF and ATP5MF and ATP5PB and ATP5PD and ATP5PF and ATP5ME and ATP5MG or ATP5MG and NSF and ATP5PD and ATP5MC1 and ATP5MF and ATP5PB and ATP5PF and ATP5ME or ATP5MG and ATP5MC2 and NSF and ATP5PD and ATP5PB and ATP5PF and ATP5MF and ATP5ME or NSF and ATP5PB and ATP5PD and ATP5ME and ATP5MG and ATP5MC3 and ATP5MF and ATP5PF or NSF and ATP5PD and ATP5PF and ATP5ME and ATP5MC1 and ATP5PB and ATP5MG and ATP5MF or NSF and ATP5PB and ATP5PD and ATP5PF and ATP5ME and ATP5MC1 and ATP5MG and ATP5MF or ATP5MG and NSF and ATP5MC1 and ATP5MF and ATP5PB and ATP5PD and ATP5PF and ATP5ME or NSF and ATP5PF and ATP5MF and ATP5PB and ATP5PD and ATP5ME and ATP5MG and ATP5MC2 or ATP5MG and NSF and ATP5PD and ATP5PF and ATP5MF and ATP5ME and ATP5MC3 and ATP5PB or ATP5MC2 and NSF and ATP5MF and ATP5PD and ATP5PF and ATP5ME and ATP5PB and ATP5MG or ATP5MG and NSF and ATP5PD and ATP5MF and ATP5PB and ATP5PF and ATP5ME and ATP5MC1 or ATP5MC3 and NSF and ATP5PB and ATP5PD and ATP5ME and ATP5MG and ATP5MF and ATP5PF or ATP5MC3 and NSF and ATP5PD and ATP5PB and ATP5PF and ATP5ME and ATP5MG and ATP5MF or NSF and ATP5MF and ATP5PD and ATP5PB and ATP5ME and ATP5MG and ATP5MC2 and ATP5PF or NSF and ATP5MF and ATP5PD and ATP5PB and ATP5ME and ATP5MG and ATP5MC2 and ATP5PF or ATP5MG and NSF and ATP5PD and ATP5MC1 and ATP5MF and ATP5PB and ATP5PF and ATP5ME or ATP5MG and NSF and ATP5PD and ATP5MF and ATP5PB and ATP5PF and ATP5ME and ATP5MC1 or ATP5MG and NSF and ATP5PD and ATP5MC1 and ATP5MF and ATP5PB and ATP5PF and ATP5ME or NSF and ATP5MF and ATP5PD and ATP5PB and ATP5PF and ATP5ME and ATP5MG and ATP5MC2 or ATP5MG and NSF and ATP5PD and ATP5MF and ATP5PF and ATP5ME and ATP5MC3 and ATP5PB or ATP5MG and ATP5MC3 and NSF and ATP5PD and ATP5PF and ATP5MF and ATP5ME and ATP5PB or NSF and ATP5PF and ATP5MF and ATP5PB and ATP5PD and ATP5ME and ATP5MC3 and ATP5MG or NSF and ATP5PB and ATP5PD and ATP5ME and ATP5MG and ATP5MC2 and ATP5MF and ATP5PF or NSF and ATP5PD and ATP5PB and ATP5ME and ATP5MC3 and ATP5MG and ATP5PF and ATP5MF or ATP5MG and NSF and ATP5PD and ATP5MF and ATP5PB and ATP5PF and ATP5ME and ATP5MC1 or NSF and ATP5MF and ATP5PB and ATP5PD and ATP5PF and ATP5ME and ATP5MG and ATP5MC3 or ATP5MC3 and NSF and ATP5PF and ATP5PD and ATP5ME and ATP5PB and ATP5MG and ATP5MF or ATP5MG and NSF and ATP5MC1 and ATP5PB and ATP5PD and ATP5PF and ATP5MF and ATP5ME or ATP5MC3 and NSF and ATP5PF and ATP5MF and ATP5PB and ATP5PD and ATP5ME and ATP5MG or ATP5MG and NSF and ATP5PB and ATP5PD and ATP5PF and ATP5MC3 and ATP5MF and ATP5ME or ATP5MC2 and NSF and ATP5PF and ATP5PD and ATP5PB and ATP5ME and ATP5MG and ATP5MF or ATP5MG and NSF and ATP5PD and ATP5PF and ATP5MF and ATP5ME and ATP5MC1 and ATP5PB or ATP5MG and NSF and ATP5MC1 and ATP5PD and ATP5PB and ATP5PF and ATP5MF and ATP5ME or ATP5MG and NSF and ATP5PD and ATP5MF and ATP5PB and ATP5PF and ATP5MC3 and ATP5ME or ATP5MG and NSF and ATP5PD and ATP5MF and ATP5PB and ATP5PF and ATP5ME and ATP5MC1 or ATP5MG and ATP5MC3 and NSF and ATP5PD and ATP5MF and ATP5PB and ATP5PF and ATP5ME or NSF and ATP5PF and ATP5PB and ATP5PD and ATP5ME and ATP5MC3 and ATP5MG and ATP5MF or ATP5MG and NSF and ATP5PD and ATP5MF and ATP5MC2 and ATP5PF and ATP5ME and ATP5PB or ATP5MG and NSF and ATP5PD and ATP5MF and ATP5PB and ATP5MC2 and ATP5PF and ATP5ME or ATP5MC3 and NSF and ATP5PD and ATP5PB and ATP5ME and ATP5MG and ATP5MF and ATP5PF or ATP5MG and NSF and ATP5PD and ATP5PF and ATP5MC2 and ATP5PB and ATP5MF and ATP5ME or ATP5MG and NSF and ATP5PB and ATP5PD and ATP5MF and ATP5PF and ATP5ME and ATP5MC1 or ATP5MG and NSF and ATP5PD and ATP5PF and ATP5MF and ATP5PB and ATP5ME and ATP5MC3 or ATP5MC2 and NSF and ATP5PD and ATP5PB and ATP5PF and ATP5ME and ATP5MG and ATP5MF or NSF and ATP5PD and ATP5ME and ATP5MC1 and ATP5PB and ATP5MG and ATP5MF and ATP5PF or ATP5MG and NSF and ATP5PD and ATP5PF and ATP5MF and ATP5ME and ATP5MC1 and ATP5PB or ATP5MG and ATP5MC2 and NSF and ATP5PD and ATP5MF and ATP5PF and ATP5ME and ATP5PB or ATP5MG and NSF and ATP5PD and ATP5MF and ATP5PF and ATP5ME and ATP5MC3 and ATP5PB or NSF and ATP5MF and ATP5PD and ATP5PB and ATP5PF and ATP5ME and ATP5MC1 and ATP5MG or ATP5MC2 and NSF and ATP5PB and ATP5PD and ATP5ME and ATP5MG and ATP5MF and ATP5PF or ATP5MG and NSF and ATP5PD and ATP5MC1 and ATP5PF and ATP5PB and ATP5MF and ATP5ME or NSF and ATP5MF and ATP5PD and ATP5PB and ATP5ME and ATP5MC3 and ATP5MG and ATP5PF or NSF and ATP5PB and ATP5PD and ATP5PF and ATP5ME and ATP5MG and ATP5MC2 and ATP5MF or ATP5MC3 and NSF and ATP5MF and ATP5PB and ATP5PD and ATP5ME and ATP5MG and ATP5PF or ATP5MC3 and NSF and ATP5MF and ATP5PD and ATP5ME and ATP5PB and ATP5MG and ATP5PF or NSF and ATP5PD and ATP5PB and ATP5ME and ATP5MG and ATP5MF and ATP5MC3 and ATP5PF or ATP5MG and NSF and ATP5PD and ATP5PB and ATP5MF and ATP5MC2 and ATP5PF and ATP5ME or ATP5MG and NSF and ATP5PD and ATP5PF and ATP5PB and ATP5MF and ATP5ME and ATP5MC1 or NSF and ATP5PB and ATP5PD and ATP5PF and ATP5ME and ATP5MG and ATP5MF and ATP5MC3 or ATP5MG and NSF and ATP5PD and ATP5MF and ATP5MC3 and ATP5PF and ATP5ME and ATP5PB or ATP5MG and ATP5MC3 and NSF and ATP5PD and ATP5PF and ATP5PB and ATP5MF and ATP5ME or ATP5MG and NSF and ATP5MC1 and ATP5PF and ATP5MF and ATP5PD and ATP5PB and ATP5ME or ATP5MG and NSF and ATP5PD and ATP5MF and ATP5PB and ATP5PF and ATP5ME and ATP5MC3 or ATP5MC3 and NSF and ATP5MF and ATP5PD and ATP5PB and ATP5ME and ATP5MG and ATP5PF or NSF and ATP5PF and ATP5MF and ATP5PB and ATP5PD and ATP5ME and ATP5MC1 and ATP5MG or NSF and ATP5PB and ATP5PD and ATP5ME and ATP5MG and ATP5MC2 and ATP5MF and ATP5PF or ATP5MG and NSF and ATP5PD and ATP5MC1 and ATP5PB and ATP5PF and ATP5MF and ATP5ME or ATP5MG and NSF and ATP5PD and ATP5MF and ATP5PB and ATP5PF and ATP5MC3 and ATP5ME or ATP5MG and NSF and ATP5PD and ATP5MC1 and ATP5MF and ATP5PF and ATP5ME and ATP5PB or NSF and ATP5PD and ATP5PB and ATP5PF and ATP5ME and ATP5MG and ATP5MC2 and ATP5MF or NSF and ATP5PB and ATP5ME and ATP5MC3 and ATP5MG and ATP5PD and ATP5MF and ATP5PF or NSF and ATP5MF and ATP5PD and ATP5PB and ATP5ME and ATP5MC1 and ATP5MG and ATP5PF or ATP5MC2 and NSF and ATP5PF and ATP5MF and ATP5PB and ATP5PD and ATP5ME and ATP5MG or NSF and ATP5MF and ATP5PD and ATP5PB and ATP5ME and ATP5MC1 and ATP5MG and ATP5PF or ATP5MG and NSF and ATP5PD and ATP5PB and ATP5MF and ATP5MC2 and ATP5PF and ATP5ME or ATP5MG and NSF and ATP5PD and ATP5PB and ATP5MF and ATP5PF and ATP5ME and ATP5MC1 or ATP5MG and NSF and ATP5PD and ATP5PF and ATP5MF and ATP5MC3 and ATP5ME

Subsystem: Oxidative Phosphorylation